Nitrogen metabolism - Escherichia coli O157:H7 TW14359 (EHEC)
KEGG pathway etw00910
Organism: Escherichia coli O157:H7 TW14359 (EHEC) (Prokaryotes > Bacteria > Enterobacteria > Escherichia)
Derived from the reference map by orthology, which does not show that the pathway is active here.
Class: Metabolism > Energy metabolism

Dissimilatory nitrate reduction, nitrate => ammonia (module M00530, complete in this genome)
(1) Nitrate => Nitrite. Nitrite + Acceptor + H2O <=> Nitrate + Reduced acceptor (R00798, EC 1.7.99.-). Catalysed by nitrate reductase / nitrite oxidoreductase, alpha subunit: narG (ECSP_1617), narZ (ECSP_1952); nitrate reductase / nitrite oxidoreductase, beta subunit: narH (ECSP_1618), narY (ECSP_1951); nitrate reductase gamma subunit: narI (ECSP_1620), narV (ECSP_1949); nitrate reductase (cytochrome): napA (ECSP_3085); nitrate reductase (cytochrome), electron transfer subunit: napB (ECSP_3082). Alternatively: Nitrate + Hydroquinone <=> Nitrite + Quinone + H2O (R09497, EC 1.7.5.1). Catalysed by nitrate reductase / nitrite oxidoreductase, alpha subunit: narG, narZ; nitrate reductase / nitrite oxidoreductase, beta subunit: narH, narY; nitrate reductase gamma subunit: narI, narV. Alternatively: 2 Ferrocytochrome + Nitrate <=> 2 Ferricytochrome + Nitrite + H2O (R03071, EC 1.9.6.1). Catalysed by nitrate reductase (cytochrome): napA.
(2) Nitrite => Ammonia. Ammonia + 3 NAD+ + 2 H2O <=> Nitrite + 3 NADH + 3 H+ (R00787, EC 1.7.1.15). Catalysed by nitrite reductase (NADH) large subunit: nirB (ECSP_4323); nitrite reductase (NADH) small subunit: nirD (ECSP_4324). Alternatively: Ammonia + 2 H2O + 6 Ferricytochrome c <=> Nitrite + 6 Ferrocytochrome c + 6 H+ (R05712, EC 1.7.2.2). Catalysed by nitrite reductase (cytochrome c-552): nrfA (ECSP_5167).

Further reactions
  Carbamoyl phosphate => Carbamate. ATP + Carbamate <=> ADP + Carbamoyl phosphate (R01395, EC 2.7.2.2). Catalysed by carbamate kinase: yahI (ECSP_0379), ybcF (ECSP_0595), yqeA (ECSP_3844).
  Ammonia => L-Glutamine. ATP + L-Glutamate + Ammonia <=> ADP + Orthophosphate + L-Glutamine (R00253, EC 6.3.1.2). Catalysed by glutamine synthetase: glnA (ECSP_4925).
  L-Glutamate <=> Ammonia. L-Glutamate + NADP+ + H2O <=> 2-Oxoglutarate + Ammonia + NADPH + H+ (R00248, EC 1.4.1.13, 1.4.1.4). Catalysed by glutamate dehydrogenase (NADP+): gdhA (ECSP_2329); glutamate synthase (NADPH) large chain: gltB (ECSP_4187); glutamate synthase (NADPH) small chain: gltD (ECSP_4188).
  L-Glutamine => L-Glutamate. 2 L-Glutamate + NADP+ <=> L-Glutamine + 2-Oxoglutarate + NADPH + H+ (R00114, EC 1.4.1.13). Catalysed by glutamate synthase (NADPH) large chain: gltB; glutamate synthase (NADPH) small chain: gltD.
  CO2 => HCO3-. HCO3- + H+ <=> CO2 + H2O (R10092, EC 4.2.1.1). Catalysed by carbonic anhydrase: can (ECSP_0127), cynT (ECSP_0401).
  HCO3- + Cyanate => Carbamate. Cyanate + H+ + HCO3- <=> CO2 + Carbamate (R03546, EC 4.2.1.104). Catalysed by cyanate lyase: cynS (ECSP_0402).
  Hydroxylamine => Ammonia. Ammonia + NAD+ + H2O <=> Hydroxylamine + NADH + H+ (R00143, EC 1.7.99.1). Catalysed by hydroxylamine reductase: hcp (ECSP_0978).

Other genes on the map
  narK (ECSP_1616): nitrate/nitrite transporter [K02575]
  narU (ECSP_1953): nitrate/nitrite transporter [K02575]

Modules complete in this genome
  Dissimilatory nitrate reduction, nitrate => ammonia (M00530)
